One subsystem of GCA_000010425.1 (dienerlab/2026_strain_course), a genome-scale metabolic model of an organism or community that the file does not name: 4 reactions and 2 genes.

- H2O + 2-iminiopropanoate -> Pyruvate + NH3 in the cytosol. 2-iminopropanoate deaminase (EC 3.5.99.10), no gene assigned.
- L-Serine -> Pyruvate + NH3 in the cytosol. L-serine ammonia-lyase (EC 4.3.1.19), encoded by AP009256_1_1619.
- H2O + Glycine + 5-10-Methylenetetrahydrofolate <-> L-Serine + Tetrahydrofolate in the cytosol. 5,10-Methylenetetrahydrofolate:glycine hydroxymethyltransferase (EC 2.1.2.1), encoded by AP009256_1_939.
- L-Serine + H4MPT -> H2O + Glycine + 5,10-Methylenetetrahydromethanopterin in the cytosol. 5,10-methylenetetrahydromethanopterin:glycine hydroxymethyltransferase (EC 2.1.2.1), encoded by AP009256_1_939. Closed in the default model.

Subsystem: glycine betaine degradation I